A KEGG organism pathway
Organism: Methanosarcina siciliae T4/M (Prokaryotes > Archaea > Methanobacteriota > Methanosarcina)
Genes are placed on KEGG's reference pathway by orthology. The organism may not use every step.

Reaction sequence 1:
1. Oxaloacetate + Acetyl-CoA <=> Citrate. Citrate + CoA <=> Acetyl-CoA + H2O + Oxaloacetate (R00351, EC 2.3.3.1, 2.3.3.3). Catalysed by citrate synthase: MSSIT_0206; citrate (Re)-synthase: MSSIT_3423.
2. Citrate <=> Isocitrate. Citrate <=> cis-Aconitate + H2O (R01325, EC 4.2.1.3). Catalysed by aconitate hydratase: MSSIT_0207. Then: Isocitrate <=> cis-Aconitate + H2O (R01900, EC 4.2.1.3). Catalysed by aconitate hydratase: MSSIT_0207. Alternatively: Citrate <=> Isocitrate (R01324, EC 4.2.1.3). Catalysed by aconitate hydratase: MSSIT_0207.
3. Isocitrate <=> 2-Oxoglutarate. Isocitrate + NAD+ <=> 2-Oxoglutarate + CO2 + NADH + H+ (R00709, EC 1.1.1.41). Catalysed by isocitrate dehydrogenase (NAD+): MSSIT_3422.

Reaction sequence 2 (genes listed for only part of it):
1. Acetyl-CoA + Oxaloacetate <=> Citrate. Reaction R00351 (MSSIT_0206, MSSIT_3423), as in step 1 of reaction sequence 1.
2. Citrate <=> Isocitrate. Reaction R01325 (MSSIT_0207), as in step 2 of reaction sequence 1. Then: Reaction R01900 (MSSIT_0207), as in step 2 of reaction sequence 1. Alternatively: Reaction R01324 (MSSIT_0207), as in step 2 of reaction sequence 1.
3. Isocitrate <=> 2-Oxoglutarate. Reaction R00709 (MSSIT_3422), as in step 3 of reaction sequence 1.
4. 2-Oxoglutarate + Enzyme N6-(lipoyl)lysine => [Dihydrolipoyllysine-residue succinyltransferase] S-succinyldihydrolipoyllysine. Reaction R00621 then R03316 or R01700. No gene is listed for this step.
5. [Dihydrolipoyllysine-residue succinyltransferase] S-succinyldihydrolipoyllysine <=> Succinyl-CoA + Enzyme N6-(dihydrolipoyl)lysine. Reaction R02570. No gene is listed for this step.
6. Enzyme N6-(dihydrolipoyl)lysine <=> Enzyme N6-(lipoyl)lysine. Reaction R07618. No gene is listed for this step.
  Alternative to steps 4-5: 2-Oxoglutarate <=> Succinyl-CoA. 2 Reduced ferredoxin + Succinyl-CoA + CO2 + 2 H+ <=> 2 Oxidized ferredoxin + 2-Oxoglutarate + CoA (R01197, EC 1.2.7.11, 1.2.7.3). Catalysed by 2-oxoglutarate/2-oxoacid ferredoxin oxidoreductase subunit alpha: MSSIT_2644; 2-oxoglutarate/2-oxoacid ferredoxin oxidoreductase subunit beta: MSSIT_2643.
7. Succinyl-CoA <=> Succinate. Reaction R00405 or R00432 or R00727 or R10343. No gene is listed for this step.
8. Succinate <=> Fumarate. Reaction R02164. No gene is listed for this step.
9. Fumarate <=> (S)-Malate. (S)-Malate <=> Fumarate + H2O (R01082, EC 4.2.1.2). Catalysed by fumarate hydratase subunit alpha: MSSIT_1356; fumarate hydratase subunit beta: MSSIT_1355.
10. (S)-Malate <=> Oxaloacetate. (S)-Malate + NAD+ <=> Oxaloacetate + NADH + H+ (R00342, EC 1.1.1.37). Catalysed by malate dehydrogenase: MSSIT_0729.

Further reactions:
  Pyruvate <=> Acetyl-CoA. 2 Reduced ferredoxin + Acetyl-CoA + CO2 + 2 H+ <=> 2 Oxidized ferredoxin + Pyruvate + CoA (R01196, EC 1.2.7.1, 1.2.7.11). Catalysed by pyruvate ferredoxin oxidoreductase alpha subunit: MSSIT_3923; pyruvate ferredoxin oxidoreductase beta subunit: MSSIT_3922, MSSIT_2114; pyruvate ferredoxin oxidoreductase delta subunit: MSSIT_3924; pyruvate ferredoxin oxidoreductase gamma subunit: MSSIT_3925; 2-oxoglutarate/2-oxoacid ferredoxin oxidoreductase subunit alpha: MSSIT_2644; 2-oxoglutarate/2-oxoacid ferredoxin oxidoreductase subunit beta: MSSIT_2643.
  Pyruvate => Oxaloacetate. ATP + Pyruvate + HCO3- <=> ADP + Orthophosphate + Oxaloacetate (R00344, EC 6.4.1.1). Catalysed by pyruvate carboxylase subunit A: MSSIT_0594; pyruvate carboxylase subunit B: MSSIT_0593.

Compounds on the reference map, across all species:
Pyruvate; Acetyl-CoA; 2-Oxoglutarate; Oxaloacetate; Succinate; Thiamin diphosphate; Phosphoenolpyruvate; Succinyl-CoA; Fumarate; (S)-Malate; Citrate; Isocitrate; cis-Aconitate; 2-(alpha-Hydroxyethyl)thiamine diphosphate; Oxalosuccinate; 3-Carboxy-1-hydroxypropyl-ThPP; Enzyme N6-(lipoyl)lysine; Enzyme N6-(dihydrolipoyl)lysine; [Dihydrolipoyllysine-residue succinyltransferase] S-succinyldihydrolipoyllysine; [Dihydrolipoyllysine-residue acetyltransferase] S-acetyldihydrolipoyllysine

The pathway described above: Citrate cycle (TCA cycle) - Methanosarcina siciliae T4/M
KEGG pathway msw00020
Class: Metabolism > Carbohydrate metabolism

The citrate cycle (TCA cycle, Krebs cycle) is an important aerobic pathway for the final steps of the oxidation of carbohydrates and fatty acids. The cycle starts with acetyl-CoA, the activated form of acetate, derived from glycolysis and pyruvate oxidation for carbohydrates and from beta oxidation of fatty acids. The two-carbon acetyl group in acetyl-CoA is transferred to the four-carbon compound of oxaloacetate to form the six-carbon compound of citrate. In a series of reactions two carbons in citrate are oxidized to CO2 and the reaction pathway supplies NADH for use in the oxidative phosphorylation and other metabolic processes. The pathway also supplies important precursor metabolites including 2-oxoglutarate. At the end of the cycle the remaining four-carbon part is transformed back to oxaloacetate. According to the genome sequence data, many organisms seem to lack genes for the full cycle, but contain genes for specific segments.

Modules complete in this genome:
  Citrate cycle, first carbon oxidation, oxaloacetate => 2-oxoglutarate (M00010)
  Pyruvate oxidation, pyruvate => acetyl-CoA (M00307)

Related pathways:
  Glycolysis / Gluconeogenesis; Fatty acid biosynthesis; Fatty acid degradation; Oxidative phosphorylation; Arginine biosynthesis; Alanine, aspartate and glutamate metabolism; Valine, leucine and isoleucine degradation; Tyrosine metabolism; D-Amino acid metabolism; Glyoxylate and dicarboxylate metabolism
